A KEGG organism pathway
Organism: Mycoplasmoides gallisepticum NC96_1596-4-2P (Prokaryotes > Bacteria > Mycoplasmatota > Mycoplasmoides)
Projected from a reference pathway through KEGG orthologs, so not all of it need apply to this organism.
Only part of this genome's gene assignments is listed here.

[Reactions]
  1-Acyl-sn-glycerol 3-phosphate => Phosphatidate. Phosphatidate + CoA <=> 1-Acyl-sn-glycerol 3-phosphate + Acyl-CoA (R02241, EC 2.3.1.51). Catalysed by 1-acyl-sn-glycerol-3-phosphate acyltransferase: plsC (HFMG96NCA_3216).
  Glycerol => sn-Glycerol 3-phosphate. ATP + Glycerol <=> ADP + sn-Glycerol 3-phosphate (R00847, EC 2.7.1.30). Catalysed by glycerol kinase: glpK (HFMG96NCA_0093).
  Acyl phosphate + sn-Glycerol 3-phosphate => 1-Acyl-sn-glycerol 3-phosphate. Acyl phosphate + sn-Glycerol 3-phosphate <=> 1-Acyl-sn-glycerol 3-phosphate + Orthophosphate (R12241, EC 2.3.1.275). Catalysed by acyl phosphate:glycerol-3-phosphate acyltransferase: HFMG96NCA_3094.
  D-Glyceraldehyde <=> D-Glycerate. D-Glyceraldehyde + NAD+ + H2O <=> D-Glycerate + NADH + H+ (R01752, EC 1.2.1.3). Catalysed by aldehyde dehydrogenase (NAD+): HFMG96NCA_5464.
  Acyl-[acyl-carrier protein] => Acyl phosphate. Acyl-[acyl-carrier protein] + Orthophosphate <=> Acyl phosphate + Acyl-carrier protein (R12240, EC 2.3.1.274). Catalysed by phosphate acyltransferase: plsX (HFMG96NCA_3866).

Name of this pathway: Glycerolipid metabolism - Mycoplasmoides gallisepticum NC96_1596-4-2P
KEGG pathway mgnc00561
Class: Metabolism > Lipid metabolism
